EMBL GEMs Marinospirillum alkaliphilum DSM 21637: Methylglyoxal Metabolism
Organism: Marinospirillum alkaliphilum DSM 21637
3 reactions and 3 genes.
The model file names no subsystems; reactions are grouped by the subsystem or pathway that their identifiers have in BiGG, VMH, KEGG or MetaCyc, so a group may be only a fragment of its pathway.

1. Methylglyoxal synthase, EC 4.2.3.3
   Dihydroxyacetone phosphate => Methylglyoxal + Phosphate  (cytosol)
   Genes: none (spontaneous)

2. Lactoylglutathione lyase, EC 4.4.1.5
   Reduced glutathione + Methylglyoxal => (R)-S-Lactoylglutathione  (cytosol)
   Genes: WP_072324440.1

3. Hydroxyacylglutathione hydrolase, EC 3.1.2.6
   H2O + (R)-S-Lactoylglutathione => Reduced glutathione + H+ + D-Lactate  (cytosol)
   Genes: WP_072325011.1 or WP_072325850.1

Genes: WP_072325011.1, WP_072325850.1, WP_072324440.1